BC04_20 (blhansen/GEM_method_review): Glutamate metabolism
Organism: an organism or community that the file does not name
5 reactions and 8 genes.
The model file names no subsystems; reactions are grouped by the subsystem or pathway that their identifiers have in BiGG, VMH, KEGG or MetaCyc, so a group may be only a fragment of its pathway.

- ATP(4-) + L-glutamate(1-) + ammonium -> ADP(3-) + L-glutamine + H+ + phosphate in the cytoplasm. glutamine synthetase (EC 6.3.1.2), encoded by HGNC:21016 or HGNC:4341.
- L-glutamine + H2O -> L-glutamate(1-) + ammonium in the mitochondrion. glutaminase (mitochondrial) (EC 1.4.1.13, 1.4.7.1, 3.5.1.2), encoded by HGNC:29570 or HGNC:4331.
- L-glutamate(1-) + H2O + NADP(3-) <-> 2-oxoglutarate(2-) + H+ + NADPH(4-) + ammonium in the mitochondrion. glutamate dehydrogenase (NADP), mitochondrial (EC 1.4.1.13, 1.4.1.3, 1.4.1.4), encoded by HGNC:4335 or HGNC:4336.
- glutathione disulfide(2-) + H+ + NADPH(4-) -> 2 glutathionate(1-) + NADP(3-) in the mitochondrion. glutathione oxidoreductase (EC 1.8.1.7), encoded by HGNC:4623.
- 1-pyrroline-5-carboxylate + 2 H2O + NAD(1-) -> L-glutamate(1-) + H+ + NADH(2-) in the mitochondrion. 1-pyrroline-5-carboxylate dehydrogenase, mitochondrial (EC 1.2.1.88, 1.5.1.12), encoded by HGNC:406.